L-isoleucine degradation I in an organism or community that the file does not name
Subsystem of GCA_014931415.1 (dienerlab/2026_strain_course), a genome-scale metabolic model of an organism or community that the file does not name. It holds 6 reactions and 3 genes.

1. L-Leucine:2-oxoglutarate aminotransferase (rxn00806_c0), EC 2.6.1.42
   2-Oxoglutarate + L-Leucine ⇌ L-Glutamate + 4MOP  (cytosol)
   Genes: CP063121_1_1426 or CP063121_1_1680

2. L-Valine:2-oxoglutarate aminotransferase (rxn00903_c0), EC 2.6.1.42
   2-Oxoglutarate + L-Valine ⇌ L-Glutamate + 3-Methyl-2-oxobutanoate  (cytosol)
   Genes: CP063121_1_1426 or CP063121_1_1680

3. L-Isoleucine:2-oxoglutarate aminotransferase (rxn01575_c0), EC 2.6.1.42
   2-Oxoglutarate + L-Isoleucine ⇌ L-Glutamate + 3MOP  (cytosol)
   Genes: CP063121_1_1426 or CP063121_1_1680

4. (S)-3-methyl-2-oxopentanoate:NAD+ 2-oxidoreductase (CoA-methylbutanoylating) (rxn02269_c0), EC 1.2.1.25
   NAD + CoA + 3MOP → CO2 + NADH + 2-Methylbutyryl-CoA  (cytosol)
   Genes: CP063121_1_1546

5. 3-methyl-2-oxobutanoate:NAD+ oxidoreductase (CoA-mehtylpropanoylating) (rxn00899_c0), EC 1.2.1.25
   NAD + CoA + 3-Methyl-2-oxobutanoate → CO2 + NADH + Isobutyryl-CoA  (cytosol)
   Genes: CP063121_1_1546

6. 4-methyl-2-oxopentanoate:NAD+ oxidoreductase (CoA-mehtylpropanoylating) (rxn01207_c0), EC 1.2.1.25
   NAD + CoA + 4MOP → CO2 + NADH + Isovaleryl-CoA  (cytosol)
   Genes: CP063121_1_1546

Genes: CP063121_1_1426, CP063121_1_1680, CP063121_1_1546